filtered-Reactions.tbl (DriesClose/Validation-PaRMMoSaHN), a genome-scale metabolic model of an organism or community that the file does not name: subsystems with one or two reactions (part 1 of 4)

- O2 + 2 2-Nitropropane => 2 H+ + 2 Nitrite + 2 Acetone in the cytosol. 2-Nitropropane:oxygen 2-oxidoreductase (EC 1.13.12.16, 1.13.11.32), encoded by MAHDIM_10145.
Subsystem: alkylnitronates degradation

- 2 Melitose <=> Sucrose + 1F-alpha-D-Galactosylraffinose in the cytosol. raffinose:raffinose 1F-alpha-D-galactosyltransferase (EC 2.4.1.166), encoded by MAHDIM_01615 or MAHDIM_01650.
- 2 Melitose <=> Sucrose + 3F-alpha-D-Galactosylraffinose in the cytosol. raffinose:raffinose 3F-alpha-D-galactosyltransferase (EC 2.4.1.166), encoded by MAHDIM_01615 or MAHDIM_01650.
Subsystem: lychnose and isolychnose biosynthesis

- 2 Melitose <=> Sucrose + 1F-alpha-D-Galactosylraffinose in the cytosol. raffinose:raffinose 1F-alpha-D-galactosyltransferase (EC 2.4.1.166), encoded by MAHDIM_01615 or MAHDIM_01650.
- 2 Melitose <=> Sucrose + 3F-alpha-D-Galactosylraffinose in the cytosol. raffinose:raffinose 3F-alpha-D-galactosyltransferase (EC 2.4.1.166), encoded by MAHDIM_01615 or MAHDIM_01650.
Subsystem: stellariose and mediose biosynthesis

- H2O + ATP => Phosphate + H+ + ADP in the cytosol. ATP phosphohydrolase (protein-secreting) (EC 7.1.2.2, 3.6.3.14), encoded by (MAHDIM_10025 and MAHDIM_10035) or MAHDIM_01930 or MAHDIM_01935 or MAHDIM_02195 or MAHDIM_02200 or MAHDIM_04295 or MAHDIM_04320 or MAHDIM_05785 or MAHDIM_05940 or MAHDIM_07255 or MAHDIM_07260 or MAHDIM_09680 or MAHDIM_09685 or MAHDIM_10005 or MAHDIM_10190.
- H2O [cytosol] + ATP [cytosol] + Puromycin [cytosol] => Phosphate [cytosol] + H+ [cytosol] + ADP [cytosol] + Puromycin [extracellular space]. xenobiotic-transporting ATPase (EC 7.6.2.2, 3.6.3.44), encoded by MAHDIM_01930 or MAHDIM_01935 or MAHDIM_02195 or MAHDIM_02200 or MAHDIM_04320 or MAHDIM_07255 or MAHDIM_07260.
Subsystem: oleandomycin activation/inactivation

- H2O + ATP => Phosphate + H+ + ADP in the cytosol. ATP phosphohydrolase (protein-secreting) (EC 7.1.2.2, 3.6.3.14), encoded by (MAHDIM_10025 and MAHDIM_10035) or MAHDIM_01930 or MAHDIM_01935 or MAHDIM_02195 or MAHDIM_02200 or MAHDIM_04295 or MAHDIM_04320 or MAHDIM_05785 or MAHDIM_05940 or MAHDIM_07255 or MAHDIM_07260 or MAHDIM_09680 or MAHDIM_09685 or MAHDIM_10005 or MAHDIM_10190.
- H2O [cytosol] + ATP [cytosol] + kdo2-lipid a [cytosol] => Phosphate [cytosol] + H+ [cytosol] + ADP [cytosol] + kdo2-lipid a [extracellular space]. ATP phosphohydrolase (lipopolysaccharide-exporting) (EC 7.5.2.5, 3.6.3.39), encoded by MAHDIM_01935 or MAHDIM_04295 or MAHDIM_04320 or MAHDIM_07255.
Subsystem: PWY2B4Q-9

- H2O + ATP => Phosphate + H+ + ADP in the cytosol. ATP phosphohydrolase (protein-secreting) (EC 7.1.2.2, 3.6.3.14), encoded by (MAHDIM_10025 and MAHDIM_10035) or MAHDIM_01930 or MAHDIM_01935 or MAHDIM_02195 or MAHDIM_02200 or MAHDIM_04295 or MAHDIM_04320 or MAHDIM_05785 or MAHDIM_05940 or MAHDIM_07255 or MAHDIM_07260 or MAHDIM_09680 or MAHDIM_09685 or MAHDIM_10005 or MAHDIM_10190.
- H2O [cytosol] + ATP [cytosol] + kdo2-lipid a [cytosol] => Phosphate [cytosol] + H+ [cytosol] + ADP [cytosol] + kdo2-lipid a [extracellular space]. ATP phosphohydrolase (lipopolysaccharide-exporting) (EC 7.5.2.5, 3.6.3.39), encoded by MAHDIM_01935 or MAHDIM_04295 or MAHDIM_04320 or MAHDIM_07255.
Subsystem: PWY-8421

- H2O + ATP => Phosphate + H+ + ADP in the cytosol. ATP phosphohydrolase (protein-secreting) (EC 7.1.2.2, 3.6.3.14), encoded by (MAHDIM_10025 and MAHDIM_10035) or MAHDIM_01930 or MAHDIM_01935 or MAHDIM_02195 or MAHDIM_02200 or MAHDIM_04295 or MAHDIM_04320 or MAHDIM_05785 or MAHDIM_05940 or MAHDIM_07255 or MAHDIM_07260 or MAHDIM_09680 or MAHDIM_09685 or MAHDIM_10005 or MAHDIM_10190.
- H2O [cytosol] + ATP [cytosol] + kdo2-lipid a [cytosol] => Phosphate [cytosol] + H+ [cytosol] + ADP [cytosol] + kdo2-lipid a [extracellular space]. ATP phosphohydrolase (lipopolysaccharide-exporting) (EC 7.5.2.5, 3.6.3.39), encoded by MAHDIM_01935 or MAHDIM_04295 or MAHDIM_04320 or MAHDIM_07255.
Subsystem: PWY-8422

- H2O + ATP => Phosphate + H+ + ADP in the cytosol. ATP phosphohydrolase (protein-secreting) (EC 7.1.2.2, 3.6.3.14), encoded by (MAHDIM_10025 and MAHDIM_10035) or MAHDIM_01930 or MAHDIM_01935 or MAHDIM_02195 or MAHDIM_02200 or MAHDIM_04295 or MAHDIM_04320 or MAHDIM_05785 or MAHDIM_05940 or MAHDIM_07255 or MAHDIM_07260 or MAHDIM_09680 or MAHDIM_09685 or MAHDIM_10005 or MAHDIM_10190.
- H2O [cytosol] + ATP [cytosol] + kdo2-lipid a [cytosol] => Phosphate [cytosol] + H+ [cytosol] + ADP [cytosol] + kdo2-lipid a [extracellular space]. ATP phosphohydrolase (lipopolysaccharide-exporting) (EC 7.5.2.5, 3.6.3.39), encoded by MAHDIM_01935 or MAHDIM_04295 or MAHDIM_04320 or MAHDIM_07255.
Subsystem: PWY-8423

- H2O + ATP => Phosphate + H+ + ADP in the cytosol. ATP phosphohydrolase (protein-secreting) (EC 7.1.2.2, 3.6.3.14), encoded by (MAHDIM_10025 and MAHDIM_10035) or MAHDIM_01930 or MAHDIM_01935 or MAHDIM_02195 or MAHDIM_02200 or MAHDIM_04295 or MAHDIM_04320 or MAHDIM_05785 or MAHDIM_05940 or MAHDIM_07255 or MAHDIM_07260 or MAHDIM_09680 or MAHDIM_09685 or MAHDIM_10005 or MAHDIM_10190.
- H2O [cytosol] + ATP [cytosol] + Phosphate [extracellular space] => 2 Phosphate [cytosol] + H+ [cytosol] + ADP [cytosol]. phosphate-transporting ATPase (EC 3.6.3.27, 3.A.1.7.-, 7.3.2.1), encoded by MAHDIM_02140 or MAHDIM_02740 or MAHDIM_05785 or MAHDIM_06625 or MAHDIM_09680 or MAHDIM_09685 or MAHDIM_10005 or MAHDIM_10190 or MAHDIM_12715.
Subsystem: arsenate detoxification I

- H2O + ATP => Phosphate + H+ + ADP in the cytosol. ATP phosphohydrolase (protein-secreting) (EC 7.1.2.2, 3.6.3.14), encoded by (MAHDIM_10025 and MAHDIM_10035) or MAHDIM_01930 or MAHDIM_01935 or MAHDIM_02195 or MAHDIM_02200 or MAHDIM_04295 or MAHDIM_04320 or MAHDIM_05785 or MAHDIM_05940 or MAHDIM_07255 or MAHDIM_07260 or MAHDIM_09680 or MAHDIM_09685 or MAHDIM_10005 or MAHDIM_10190.
- H2O [cytosol] + ATP [cytosol] + Phosphate [extracellular space] => 2 Phosphate [cytosol] + H+ [cytosol] + ADP [cytosol]. phosphate-transporting ATPase (EC 3.6.3.27, 3.A.1.7.-, 7.3.2.1), encoded by MAHDIM_02140 or MAHDIM_02740 or MAHDIM_05785 or MAHDIM_06625 or MAHDIM_09680 or MAHDIM_09685 or MAHDIM_10005 or MAHDIM_10190 or MAHDIM_12715.
Subsystem: PI-ABC-TRANS

- H2O + ATP => Phosphate + H+ + ADP in the cytosol. ATP phosphohydrolase (protein-secreting) (EC 7.1.2.2, 3.6.3.14), encoded by (MAHDIM_10025 and MAHDIM_10035) or MAHDIM_01930 or MAHDIM_01935 or MAHDIM_02195 or MAHDIM_02200 or MAHDIM_04295 or MAHDIM_04320 or MAHDIM_05785 or MAHDIM_05940 or MAHDIM_07255 or MAHDIM_07260 or MAHDIM_09680 or MAHDIM_09685 or MAHDIM_10005 or MAHDIM_10190.
- Phosphate [cytosol] + H+ [cytosol] + ADP [cytosol] + 4 Na+ [extracellular space] => H2O [cytosol] + ATP [cytosol] + 4 Na+ [cytosol]. Na+ F1FO ATP synthase (EC 7.2.2.1, 3.6.3.15), encoded by MAHDIM_10025 and MAHDIM_10035.
Subsystem: NA-F0F1ATPSYN

- NADH + 2 fe3 => H+ + NAD + 2 Fe2+ in the cytosol. Fe2+:NAD+ oxidoreductase (EC 1.16.1.7), no gene assigned.
Subsystem: iron reduction and absorption

- NAD + 2 L-Glutamate <=> H+ + NADH + 2-Oxoglutarate + L-Glutamine in the cytosol. L-glutamate:NAD+ oxidoreductase (transaminating) (EC 1.4.1.14), encoded by MAHDIM_07320 and MAHDIM_07325.
Subsystem: L-glutamate biosynthesis IV

- H+ + 2-Oxoglutarate + L-Glutamine + NADPH => 2 L-Glutamate + NADP in the cytosol. L-Glutamate:NADP+ oxidoreductase (transaminating) (EC 1.4.1.13, 2.6.1.53), encoded by MAHDIM_07320 and MAHDIM_07325.
Subsystem: L-glutamine degradation II

- H+ + H2CO3 <=> H2O + CO2 in the cytosol. carbonate hydro-lyase (carbon-dioxide-forming) (EC 4.2.1.1), no gene assigned.
Subsystem: cyanate degradation

- H+ + H2CO3 <=> H2O + CO2 in the cytosol. carbonate hydro-lyase (carbon-dioxide-forming) (EC 4.2.1.1), no gene assigned.
- H+ + Oxaloacetate => CO2 + Pyruvate in the cytosol. oxaloacetate carboxy-lyase (pyruvate-forming) (EC 1.1.1.38), encoded by MAHDIM_03765.
Subsystem: C4 photosynthetic carbon assimilation cycle, NADP-ME type

- H+ + H2CO3 <=> H2O + CO2 in the cytosol. carbonate hydro-lyase (carbon-dioxide-forming) (EC 4.2.1.1), no gene assigned.
Subsystem: CO2 fixation into oxaloacetate (anaplerotic)

- ATP + Nicotinamide ribonucleotide <=> PPi + NAD in the cytosol. ATP:nicotinamide-nucleotide adenylyltransferase (EC 2.7.7.18), encoded by MAHDIM_06300.
- ATP + Nicotinate ribonucleotide <=> PPi + Deamido-NAD in the cytosol. ATP:nicotinamide-nucleotide adenylyltransferase (EC 2.7.7.18), encoded by MAHDIM_06300.
Subsystem: NAD biosynthesis from 2-amino-3-carboxymuconate semialdehyde

- ATP + Nicotinamide ribonucleotide <=> PPi + NAD in the cytosol. ATP:nicotinamide-nucleotide adenylyltransferase (EC 2.7.7.18), encoded by MAHDIM_06300.
- ATP + Nicotinate ribonucleotide <=> PPi + Deamido-NAD in the cytosol. ATP:nicotinamide-nucleotide adenylyltransferase (EC 2.7.7.18), encoded by MAHDIM_06300.
Subsystem: NAD biosynthesis III (from nicotinamide)

- ATP + Nicotinamide ribonucleotide <=> PPi + NAD in the cytosol. ATP:nicotinamide-nucleotide adenylyltransferase (EC 2.7.7.18), encoded by MAHDIM_06300.
- ATP + Nicotinate ribonucleotide <=> PPi + Deamido-NAD in the cytosol. ATP:nicotinamide-nucleotide adenylyltransferase (EC 2.7.7.18), encoded by MAHDIM_06300.
Subsystem: NAD salvage pathway IV (from nicotinamide riboside)

- H2O + CO2 + 2 ATP + NH3 => Phosphate + 3 H+ + 2 ADP + Carbamoylphosphate in the cytosol. Carbon-dioxide:ammonia ligase (ADP-forming,carbamate-phosphorylating) (EC 6.3.4.16, 2.7.2.5), encoded by MAHDIM_07725.
Subsystem: guadinomine B biosynthesis

- Riboflavin + ATP => H+ + ADP + FMN in the cytosol. ATP:riboflavin 5'-phosphotransferase (EC 2.7.1.26), encoded by MAHDIM_06435.
- ATP + FMN <=> PPi + FAD in the cytosol. ATP:FMN adenylyltransferase (EC 2.7.7.2), encoded by MAHDIM_06435.
Subsystem: flavin biosynthesis IV (mammalian)

- H2O + ATP + L-Methionine => PPi + Phosphate + H+ + S-Adenosyl-L-methionine in the cytosol. ATP:L-methionine S-adenosyltransferase (EC 2.5.1.6, 2.4.2.13), encoded by MAHDIM_11030.
- H2O + ATP + Selenomethionine => PPi + Phosphate + H+ + Se-Adenosylselenomethionine in the cytosol. ATP:L-selenomethione S-adenosyltransferase (EC 2.5.1.6, 2.4.2.13), encoded by MAHDIM_11030.
Subsystem: L-methionine degradation I (to L-homocysteine)

- H2O + ATP + L-Methionine => PPi + Phosphate + H+ + S-Adenosyl-L-methionine in the cytosol. ATP:L-methionine S-adenosyltransferase (EC 2.5.1.6, 2.4.2.13), encoded by MAHDIM_11030.
- H2O + ATP + Selenomethionine => PPi + Phosphate + H+ + Se-Adenosylselenomethionine in the cytosol. ATP:L-selenomethione S-adenosyltransferase (EC 2.5.1.6, 2.4.2.13), encoded by MAHDIM_11030.
Subsystem: 2'-deoxymugineic acid phytosiderophore biosynthesis

- H2O + ATP + L-Methionine => PPi + Phosphate + H+ + S-Adenosyl-L-methionine in the cytosol. ATP:L-methionine S-adenosyltransferase (EC 2.5.1.6, 2.4.2.13), encoded by MAHDIM_11030.
- H2O + ATP + Selenomethionine => PPi + Phosphate + H+ + Se-Adenosylselenomethionine in the cytosol. ATP:L-selenomethione S-adenosyltransferase (EC 2.5.1.6, 2.4.2.13), encoded by MAHDIM_11030.
Subsystem: S-adenosyl-L-methionine biosynthesis

- ATP + Adenosine => H+ + ADP + AMP in the cytosol. ATP:adenosine 5'-phosphotransferase (EC 2.7.1.74), no gene assigned.
Subsystem: adenine and adenosine salvage VI

- H2O + Adenosine 3-5-bisphosphate => Phosphate + AMP in the cytosol. Adenosine 3',5'-bisphosphate 3'-phosphohydrolase (EC 3.1.3.7), encoded by MAHDIM_04425.
- H2O + 3-phosphoadenylylsulfate => Phosphate + APS in the cytosol. 3'-Phospho-5'-adenylyl sulfate 3'-phosphohydrolase (EC 3.1.3.7), encoded by MAHDIM_04425.
Subsystem: SO4ASSIM-PWY2

- Pyruvate + NADP + CoA => CO2 + NADPH + Acetyl-CoA in the cytosol. pyruvate:NADP+ 2-oxidoreductase (CoA-acetylating) (EC 1.2.1.51), encoded by MAHDIM_02745.
Subsystem: acetyl-CoA biosynthesis II (NADP-dependent pyruvate dehydrogenase)

- Pyruvate + CoA => Acetyl-CoA + Formate in the cytosol. Acetyl-CoA:formate C-acetyltransferase (EC 2.3.1.54), encoded by MAHDIM_03740.
- CoA + 2-Oxobutyrate => Formate + Propionyl-CoA in the cytosol. propanoyl-CoA:formate C-propanoyltransferase (EC 2.3.1.54), encoded by MAHDIM_03740.
Subsystem: reductive monocarboxylic acid cycle

- NAD + L-Malate => CO2 + Pyruvate + NADH in the cytosol. (S)-malate:NAD+ oxidoreductase (decarboxylating) (EC 1.1.1.38), encoded by MAHDIM_05675.
- H+ + Oxaloacetate => CO2 + Pyruvate in the cytosol. oxaloacetate carboxy-lyase (pyruvate-forming) (EC 1.1.1.38), encoded by MAHDIM_03765.
Subsystem: L-carnitine degradation III

- NAD + L-Malate => CO2 + Pyruvate + NADH in the cytosol. (S)-malate:NAD+ oxidoreductase (decarboxylating) (EC 1.1.1.38), encoded by MAHDIM_05675.
- H+ + Oxaloacetate => CO2 + Pyruvate in the cytosol. oxaloacetate carboxy-lyase (pyruvate-forming) (EC 1.1.1.38), encoded by MAHDIM_03765.
Subsystem: L-malate degradation II

- NAD + D-Malate => CO2 + Pyruvate + NADH in the cytosol. (R)-Malate:NAD+ oxidoreductase (decarboxylating) (EC 1.1.1.83), encoded by MAHDIM_06870.
Subsystem: D-malate degradation

- NAD + D-Malate => CO2 + Pyruvate + NADH in the cytosol. (R)-Malate:NAD+ oxidoreductase (decarboxylating) (EC 1.1.1.83), encoded by MAHDIM_06870.
- D-Malate <=> H2O + Maleate in the cytosol. (R)-Malate hydro-lyase (EC 4.2.1.31), encoded by MAHDIM_06875 and MAHDIM_06880.
Subsystem: gentisate degradation II

- H+ + Oxaloacetate => CO2 + Pyruvate in the cytosol. oxaloacetate carboxy-lyase (pyruvate-forming) (EC 1.1.1.38), encoded by MAHDIM_03765.
- (2R)-2-hydroxy-4-oxopentanedioate <=> Pyruvate + Glyoxalate in the cytosol. D-4-Hydroxy-2-oxoglutarate glyoxylate-lyase (EC 4.1.2.55, 4.1.2.14), encoded by MAHDIM_03765.
Subsystem: methylgallate degradation

- H+ + Oxaloacetate => CO2 + Pyruvate in the cytosol. oxaloacetate carboxy-lyase (pyruvate-forming) (EC 1.1.1.38), encoded by MAHDIM_03765.
- (2R)-2-hydroxy-4-oxopentanedioate <=> Pyruvate + Glyoxalate in the cytosol. D-4-Hydroxy-2-oxoglutarate glyoxylate-lyase (EC 4.1.2.55, 4.1.2.14), encoded by MAHDIM_03765.
Subsystem: protocatechuate degradation I (meta-cleavage pathway)

- L-Serine => Pyruvate + NH3 in the cytosol. L-serine ammonia-lyase (EC 4.3.1.19, 4.2.1.16), encoded by MAHDIM_04865 and MAHDIM_04870.
- L-Threonine => NH3 + 2-Oxobutyrate in the cytosol. L-threonine ammonia-lyase (2-oxobutanoate-forming) (EC 4.3.1.19, 4.2.1.16), encoded by MAHDIM_06910.
Subsystem: hypoglycin biosynthesis

- Phosphate + Acetyl-CoA <=> CoA + Acetylphosphate in the cytosol. acetyl-CoA:phosphate acetyltransferase (EC 2.3.1.8), encoded by MAHDIM_09350.
- ATP + Acetate <=> ADP + Acetylphosphate in the cytosol. ATP:acetate phosphotransferase (EC 2.7.2.1), encoded by MAHDIM_11590 or MAHDIM_11595.
Subsystem: gallate degradation III (anaerobic)

- Phosphate + Acetyl-CoA <=> CoA + Acetylphosphate in the cytosol. acetyl-CoA:phosphate acetyltransferase (EC 2.3.1.8), encoded by MAHDIM_09350.
- Phosphate + Sulfoacetaldehyde => Acetylphosphate + Sulfite in the cytosol. acetyl-phosphate:sulfite S-acetyltransferase (acyl-phosphate hydrolysing, 2-oxoethyl-forming) (EC 2.3.3.15, 4.4.1.12), encoded by MAHDIM_06895 or MAHDIM_11745.
Subsystem: sulfoacetaldehyde degradation I

- Phosphate + Acetyl-CoA <=> CoA + Acetylphosphate in the cytosol. acetyl-CoA:phosphate acetyltransferase (EC 2.3.1.8), encoded by MAHDIM_09350.
- Phosphate + Sulfoacetaldehyde => Acetylphosphate + Sulfite in the cytosol. acetyl-phosphate:sulfite S-acetyltransferase (acyl-phosphate hydrolysing, 2-oxoethyl-forming) (EC 2.3.3.15, 4.4.1.12), encoded by MAHDIM_06895 or MAHDIM_11745.
Subsystem: sulfolactate degradation II

- Phosphate + Acetyl-CoA <=> CoA + Acetylphosphate in the cytosol. acetyl-CoA:phosphate acetyltransferase (EC 2.3.1.8), encoded by MAHDIM_09350.
- ATP + Acetate <=> ADP + Acetylphosphate in the cytosol. ATP:acetate phosphotransferase (EC 2.7.2.1), encoded by MAHDIM_11590 or MAHDIM_11595.
Subsystem: methanogenesis from acetate

- Phosphate + Acetyl-CoA <=> CoA + Acetylphosphate in the cytosol. acetyl-CoA:phosphate acetyltransferase (EC 2.3.1.8), encoded by MAHDIM_09350.
- ATP + Acetate <=> ADP + Acetylphosphate in the cytosol. ATP:acetate phosphotransferase (EC 2.7.2.1), encoded by MAHDIM_11590 or MAHDIM_11595.
Subsystem: acetate and ATP formation from acetyl-CoA I

- Phosphate + Acetyl-CoA <=> CoA + Acetylphosphate in the cytosol. acetyl-CoA:phosphate acetyltransferase (EC 2.3.1.8), encoded by MAHDIM_09350.
- ATP + Acetate <=> ADP + Acetylphosphate in the cytosol. ATP:acetate phosphotransferase (EC 2.7.2.1), encoded by MAHDIM_11590 or MAHDIM_11595.
Subsystem: pyruvate fermentation to acetate II

- 2 Acetyl-CoA <=> CoA + Acetoacetyl-CoA in the cytosol. Acetyl-CoA:acetyl-CoA C-acetyltransferase (EC 2.3.1.16, 2.3.1.9), encoded by MAHDIM_08525 or MAHDIM_10125.
- Acetyl-CoA + Butyryl-CoA <=> CoA + 3-Oxohexanoyl-CoA in the cytosol. butanoyl-CoA:acetyl-CoA C-butanoyltransferase (EC 2.3.1.9, 2.3.1.16), encoded by MAHDIM_08525 or MAHDIM_10125.
Subsystem: L-glutamate degradation V (via hydroxyglutarate)

- 2 Acetyl-CoA <=> CoA + Acetoacetyl-CoA in the cytosol. Acetyl-CoA:acetyl-CoA C-acetyltransferase (EC 2.3.1.16, 2.3.1.9), encoded by MAHDIM_08525 or MAHDIM_10125.
- Acetyl-CoA + Butyryl-CoA <=> CoA + 3-Oxohexanoyl-CoA in the cytosol. butanoyl-CoA:acetyl-CoA C-butanoyltransferase (EC 2.3.1.9, 2.3.1.16), encoded by MAHDIM_08525 or MAHDIM_10125.
Subsystem: glutaryl-CoA degradation

- 2 Acetyl-CoA <=> CoA + Acetoacetyl-CoA in the cytosol. Acetyl-CoA:acetyl-CoA C-acetyltransferase (EC 2.3.1.16, 2.3.1.9), encoded by MAHDIM_08525 or MAHDIM_10125.
- Acetyl-CoA + Butyryl-CoA <=> CoA + 3-Oxohexanoyl-CoA in the cytosol. butanoyl-CoA:acetyl-CoA C-butanoyltransferase (EC 2.3.1.9, 2.3.1.16), encoded by MAHDIM_08525 or MAHDIM_10125.
Subsystem: pyruvate fermentation to hexanol (engineered)

- 2 Acetyl-CoA <=> CoA + Acetoacetyl-CoA in the cytosol. Acetyl-CoA:acetyl-CoA C-acetyltransferase (EC 2.3.1.16, 2.3.1.9), encoded by MAHDIM_08525 or MAHDIM_10125.
- Acetyl-CoA + Butyryl-CoA <=> CoA + 3-Oxohexanoyl-CoA in the cytosol. butanoyl-CoA:acetyl-CoA C-butanoyltransferase (EC 2.3.1.9, 2.3.1.16), encoded by MAHDIM_08525 or MAHDIM_10125.
Subsystem: ketolysis

- 2 Acetyl-CoA <=> CoA + Acetoacetyl-CoA in the cytosol. Acetyl-CoA:acetyl-CoA C-acetyltransferase (EC 2.3.1.16, 2.3.1.9), encoded by MAHDIM_08525 or MAHDIM_10125.
- Acetyl-CoA + Butyryl-CoA <=> CoA + 3-Oxohexanoyl-CoA in the cytosol. butanoyl-CoA:acetyl-CoA C-butanoyltransferase (EC 2.3.1.9, 2.3.1.16), encoded by MAHDIM_08525 or MAHDIM_10125.
Subsystem: 2-methylpropene degradation

- 2 Acetyl-CoA <=> CoA + Acetoacetyl-CoA in the cytosol. Acetyl-CoA:acetyl-CoA C-acetyltransferase (EC 2.3.1.16, 2.3.1.9), encoded by MAHDIM_08525 or MAHDIM_10125.
- Acetyl-CoA + Butyryl-CoA <=> CoA + 3-Oxohexanoyl-CoA in the cytosol. butanoyl-CoA:acetyl-CoA C-butanoyltransferase (EC 2.3.1.9, 2.3.1.16), encoded by MAHDIM_08525 or MAHDIM_10125.
Subsystem: pyruvate fermentation to acetone

- 2 Acetyl-CoA <=> CoA + Acetoacetyl-CoA in the cytosol. Acetyl-CoA:acetyl-CoA C-acetyltransferase (EC 2.3.1.16, 2.3.1.9), encoded by MAHDIM_08525 or MAHDIM_10125.
- Acetyl-CoA + Butyryl-CoA <=> CoA + 3-Oxohexanoyl-CoA in the cytosol. butanoyl-CoA:acetyl-CoA C-butanoyltransferase (EC 2.3.1.9, 2.3.1.16), encoded by MAHDIM_08525 or MAHDIM_10125.
Subsystem: isopropanol biosynthesis (engineered)

- 2 Acetyl-CoA <=> CoA + Acetoacetyl-CoA in the cytosol. Acetyl-CoA:acetyl-CoA C-acetyltransferase (EC 2.3.1.16, 2.3.1.9), encoded by MAHDIM_08525 or MAHDIM_10125.
- Acetyl-CoA + Butyryl-CoA <=> CoA + 3-Oxohexanoyl-CoA in the cytosol. butanoyl-CoA:acetyl-CoA C-butanoyltransferase (EC 2.3.1.9, 2.3.1.16), encoded by MAHDIM_08525 or MAHDIM_10125.
Subsystem: acetoacetate degradation (to acetyl CoA)

- 2 Acetyl-CoA <=> CoA + Acetoacetyl-CoA in the cytosol. Acetyl-CoA:acetyl-CoA C-acetyltransferase (EC 2.3.1.16, 2.3.1.9), encoded by MAHDIM_08525 or MAHDIM_10125.
- Acetyl-CoA + Butyryl-CoA <=> CoA + 3-Oxohexanoyl-CoA in the cytosol. butanoyl-CoA:acetyl-CoA C-butanoyltransferase (EC 2.3.1.9, 2.3.1.16), encoded by MAHDIM_08525 or MAHDIM_10125.
Subsystem: pyruvate fermentation to butanoate

- 2 Acetyl-CoA <=> CoA + Acetoacetyl-CoA in the cytosol. Acetyl-CoA:acetyl-CoA C-acetyltransferase (EC 2.3.1.16, 2.3.1.9), encoded by MAHDIM_08525 or MAHDIM_10125.
- Acetyl-CoA + Butyryl-CoA <=> CoA + 3-Oxohexanoyl-CoA in the cytosol. butanoyl-CoA:acetyl-CoA C-butanoyltransferase (EC 2.3.1.9, 2.3.1.16), encoded by MAHDIM_08525 or MAHDIM_10125.
Subsystem: methyl tert-butyl ether degradation

- H2O + L-Glutamate + NADP <=> H+ + 2-Oxoglutarate + NADPH + NH3 in the cytosol. L-Glutamate:NADP+ oxidoreductase (deaminating) (EC 1.4.1.4), encoded by MAHDIM_07320 and MAHDIM_07325.
Subsystem: L-glutamate biosynthesis III

- H2O + L-Glutamine => L-Glutamate + NH3 in the cytosol. L-Glutamine amidohydrolase (EC 3.5.1.38, 3.5.1.2), encoded by MAHDIM_06835 and MAHDIM_08320.
- H2O + D-Glutamine => NH3 + D-Glutamate in the cytosol. D-Glutamine amidohydrolase (EC 3.5.1.38, 3.5.1.2), encoded by MAHDIM_06835 and MAHDIM_08320.
Subsystem: L-glutamine degradation I

- H2O + L-Glutamine => L-Glutamate + NH3 in the cytosol. L-Glutamine amidohydrolase (EC 3.5.1.38, 3.5.1.2), encoded by MAHDIM_06835 and MAHDIM_08320.
- H2O + D-Glutamine => NH3 + D-Glutamate in the cytosol. D-Glutamine amidohydrolase (EC 3.5.1.38, 3.5.1.2), encoded by MAHDIM_06835 and MAHDIM_08320.
Subsystem: L-glutamate biosynthesis I

- 2-Oxoglutarate + L-Alanine <=> Pyruvate + L-Glutamate in the cytosol. L-Alanine:2-oxoglutarate aminotransferase (EC 2.6.1.2), encoded by MAHDIM_01400.
- NAD + D-Lactate <=> H+ + Pyruvate + NADH in the cytosol. (R)-Lactate:NAD+ oxidoreductase (EC 1.1.1.28), no gene assigned.
Subsystem: L-alanine degradation II (to D-lactate)

- 2-Oxoglutarate + L-Alanine <=> Pyruvate + L-Glutamate in the cytosol. L-Alanine:2-oxoglutarate aminotransferase (EC 2.6.1.2), encoded by MAHDIM_01400.
Subsystem: L-alanine degradation III

- 2-Oxoglutarate + L-Alanine <=> Pyruvate + L-Glutamate in the cytosol. L-Alanine:2-oxoglutarate aminotransferase (EC 2.6.1.2), encoded by MAHDIM_01400.
Subsystem: L-alanine biosynthesis II

- 2-Oxoglutarate + L-Alanine <=> Pyruvate + L-Glutamate in the cytosol. L-Alanine:2-oxoglutarate aminotransferase (EC 2.6.1.2), encoded by MAHDIM_01400.
Subsystem: PWY-8189

- H2O + NADP + 2,5-Dioxopentanoate <=> 2 H+ + 2-Oxoglutarate + NADPH in the cytosol. 2,5-dioxopentanoate:NADP+ 5-oxidoreductase (EC 1.2.1.3, 1.1.1.70), encoded by MAHDIM_12250.
Subsystem: D-arabinose degradation III

- H2O + NADP + 2,5-Dioxopentanoate <=> 2 H+ + 2-Oxoglutarate + NADPH in the cytosol. 2,5-dioxopentanoate:NADP+ 5-oxidoreductase (EC 1.2.1.3, 1.1.1.70), encoded by MAHDIM_12250.
- L-Arabinonate => H2O + 2-Dehydro-3-deoxy-L-pentonate in the cytosol. L-Arabinonate hydro-lyase (EC 4.2.1.25), encoded by MAHDIM_06890.
Subsystem: L-arabinose degradation III

- H2O + NADP + 2,5-Dioxopentanoate <=> 2 H+ + 2-Oxoglutarate + NADPH in the cytosol. 2,5-dioxopentanoate:NADP+ 5-oxidoreductase (EC 1.2.1.3, 1.1.1.70), encoded by MAHDIM_12250.
- D-Xylonate => H2O + 2-Dehydro-3-deoxy-D-xylonate in the cytosol. D-Xylonate hydro-lyase (EC 4.2.1.82), encoded by MAHDIM_06890.
Subsystem: D-xylose degradation III

- H2O + NADP + 2,5-Dioxopentanoate <=> 2 H+ + 2-Oxoglutarate + NADPH in the cytosol. 2,5-dioxopentanoate:NADP+ 5-oxidoreductase (EC 1.2.1.3, 1.1.1.70), encoded by MAHDIM_12250.
- D-Xylonate => H2O + 2-Dehydro-3-deoxy-D-xylonate in the cytosol. D-Xylonate hydro-lyase (EC 4.2.1.82), encoded by MAHDIM_06890.
Subsystem: D-xylose degradation V

- H2O + NADP + 2,5-Dioxopentanoate <=> 2 H+ + 2-Oxoglutarate + NADPH in the cytosol. 2,5-dioxopentanoate:NADP+ 5-oxidoreductase (EC 1.2.1.3, 1.1.1.70), encoded by MAHDIM_12250.
Subsystem: trans-4-hydroxy-L-proline degradation II

- H2O + NADP + 2,5-Dioxopentanoate <=> 2 H+ + 2-Oxoglutarate + NADPH in the cytosol. 2,5-dioxopentanoate:NADP+ 5-oxidoreductase (EC 1.2.1.3, 1.1.1.70), encoded by MAHDIM_12250.
Subsystem: D-galacturonate degradation II

- H2O + NADP + 2,5-Dioxopentanoate <=> 2 H+ + 2-Oxoglutarate + NADPH in the cytosol. 2,5-dioxopentanoate:NADP+ 5-oxidoreductase (EC 1.2.1.3, 1.1.1.70), encoded by MAHDIM_12250.
Subsystem: D-galactarate degradation II

- H2O + NADP + 2,5-Dioxopentanoate <=> 2 H+ + 2-Oxoglutarate + NADPH in the cytosol. 2,5-dioxopentanoate:NADP+ 5-oxidoreductase (EC 1.2.1.3, 1.1.1.70), encoded by MAHDIM_12250.
Subsystem: D-glucarate degradation II

- H2O + NADP + 2,5-Dioxopentanoate <=> 2 H+ + 2-Oxoglutarate + NADPH in the cytosol. 2,5-dioxopentanoate:NADP+ 5-oxidoreductase (EC 1.2.1.3, 1.1.1.70), encoded by MAHDIM_12250.
Subsystem: D-glucuronate degradation II

- H2O + NADP + 2,5-Dioxopentanoate <=> 2 H+ + 2-Oxoglutarate + NADPH in the cytosol. 2,5-dioxopentanoate:NADP+ 5-oxidoreductase (EC 1.2.1.3, 1.1.1.70), encoded by MAHDIM_12250.
Subsystem: L-lyxonate degradation

- 2 H+ + O2 + Oxalate => 2 CO2 + H2O2 in the cytosol. oxalate:oxygen oxidoreductase (EC 1.2.3.4), encoded by MAHDIM_10025.
Subsystem: oxalate degradation IV

- 2 H+ + 2 O2- => O2 + H2O2 in the cytosol. Superoxide:superoxide oxidoreductase (EC 1.15.1.1), encoded by MAHDIM_02670.
Subsystem: superoxide radicals degradation

- UTP + Glucose-1-phosphate <=> PPi + UDP-glucose in the cytosol. UTP:alpha-D-glucose-1-phosphate uridylyltransferase (EC 2.7.7.64, 2.7.7.9), encoded by MAHDIM_07615.
Subsystem: UDP-alpha-D-glucose biosynthesis I

- ATP + Acetate <=> ADP + Acetylphosphate in the cytosol. ATP:acetate phosphotransferase (EC 2.7.2.1), encoded by MAHDIM_11590 or MAHDIM_11595.
- H2O + 5-10-Methenyltetrahydrofolate <=> H+ + 10-Formyltetrahydrofolate in the cytosol. 5,10-Methenyltetrahydrofolate 5-hydrolase(decyclizing) (EC 3.5.4.9), encoded by MAHDIM_05015.
Subsystem: purine nucleobases degradation I (anaerobic)

- ATP + Acetate <=> ADP + Acetylphosphate in the cytosol. ATP:acetate phosphotransferase (EC 2.7.2.1), encoded by MAHDIM_11590 or MAHDIM_11595.
Subsystem: glycine degradation (Stickland reaction)

- Pyruvate + ATP + H2CO3 => Phosphate + H+ + ADP + Oxaloacetate in the cytosol. Pyruvate:carbon-dioxide ligase (ADP-forming) (EC 6.4.1.1), encoded by MAHDIM_03765.
- L-Malate <=> H2O + Fumarate in the cytosol. (S)-malate hydro-lyase (fumarate-forming) (EC 4.2.1.2), no gene assigned.
Subsystem: incomplete reductive TCA cycle

- S-Adenosyl-L-methionine + Glycine <=> H+ + S-Adenosyl-homocysteine + Sarcosine in the cytosol. S-Adenosyl-L-methionine:glycine N-methyltransferase (EC 2.1.1.20), encoded by MAHDIM_01780.
Subsystem: glycine betaine biosynthesis IV (from glycine)

- Glyoxalate + L-Alanine => Pyruvate + Glycine in the cytosol. L-Alanine:glyoxylate aminotransferase (EC 2.6.1.44), encoded by MAHDIM_02840 or MAHDIM_04745.
Subsystem: glycine biosynthesis III

- L-Alanine <=> D-Alanine in the cytosol. alanine racemase (EC 5.1.1.10, 5.1.1.1), encoded by MAHDIM_04945.
Subsystem: L-alanine degradation I

- L-Alanine <=> D-Alanine in the cytosol. alanine racemase (EC 5.1.1.10, 5.1.1.1), encoded by MAHDIM_04945.
Subsystem: ansatrienin biosynthesis

- L-Alanine <=> D-Alanine in the cytosol. alanine racemase (EC 5.1.1.10, 5.1.1.1), encoded by MAHDIM_04945.
Subsystem: PWY-8072

- UDP-N-acetylglucosamine <=> UDP-N-acetyl-D-galactosamine in the cytosol. UDP-N-acetyl-D-glucosamine 4-epimerase (EC 5.1.3.2), encoded by MAHDIM_01670 or MAHDIM_11410.
Subsystem: UDP-N-acetyl-D-galactosamine biosynthesis I

- UDP-N-acetylglucosamine <=> UDP-N-acetyl-D-galactosamine in the cytosol. UDP-N-acetyl-D-glucosamine 4-epimerase (EC 5.1.3.2), encoded by MAHDIM_01670 or MAHDIM_11410.
Subsystem: teichuronic acid biosynthesis (B. subtilis 168)

- L-Lysine <=> D-Lysine in the cytosol. lysine racemase (EC 5.1.1.10, 5.1.1.5), encoded by MAHDIM_04945.
- 2-Oxoglutarate + L-2-Aminoadipate <=> L-Glutamate + 2-Oxoadipate in the cytosol. L-2-Aminoadipate:2-oxoglutarate aminotransferase (EC 2.6.1.39), encoded by MAHDIM_00625 or MAHDIM_10410.
Subsystem: L-lysine degradation V

- ATP + L-Aspartate <=> ADP + 4-Phospho-L-aspartate in the cytosol. ATP:L-aspartate 4-phosphotransferase (EC 2.7.2.4), encoded by MAHDIM_04450.
- Phosphate + NADP + L-Aspartate4-semialdehyde <=> H+ + NADPH + 4-Phospho-L-aspartate in the cytosol. L-Aspartate-4-semialdehyde:NADP+ oxidoreductase (phosphorylating) (EC 1.2.1.11), encoded by MAHDIM_09135.
Subsystem: L-methionine biosynthesis IV

- ATP + L-Aspartate <=> ADP + 4-Phospho-L-aspartate in the cytosol. ATP:L-aspartate 4-phosphotransferase (EC 2.7.2.4), encoded by MAHDIM_04450.
- Phosphate + NADP + L-Aspartate4-semialdehyde <=> H+ + NADPH + 4-Phospho-L-aspartate in the cytosol. L-Aspartate-4-semialdehyde:NADP+ oxidoreductase (phosphorylating) (EC 1.2.1.11), encoded by MAHDIM_09135.
Subsystem: 3-dehydroquinate biosynthesis II (archaea)

- ATP + L-Aspartate <=> ADP + 4-Phospho-L-aspartate in the cytosol. ATP:L-aspartate 4-phosphotransferase (EC 2.7.2.4), encoded by MAHDIM_04450.
- Phosphate + NADP + L-Aspartate4-semialdehyde <=> H+ + NADPH + 4-Phospho-L-aspartate in the cytosol. L-Aspartate-4-semialdehyde:NADP+ oxidoreductase (phosphorylating) (EC 1.2.1.11), encoded by MAHDIM_09135.
Subsystem: spermidine biosynthesis II

- ATP + L-Aspartate <=> ADP + 4-Phospho-L-aspartate in the cytosol. ATP:L-aspartate 4-phosphotransferase (EC 2.7.2.4), encoded by MAHDIM_04450.
- Phosphate + NADP + L-Aspartate4-semialdehyde <=> H+ + NADPH + 4-Phospho-L-aspartate in the cytosol. L-Aspartate-4-semialdehyde:NADP+ oxidoreductase (phosphorylating) (EC 1.2.1.11), encoded by MAHDIM_09135.
Subsystem: grixazone biosynthesis

- ATP + L-Aspartate <=> ADP + 4-Phospho-L-aspartate in the cytosol. ATP:L-aspartate 4-phosphotransferase (EC 2.7.2.4), encoded by MAHDIM_04450.
- Phosphate + NADP + L-Aspartate4-semialdehyde <=> H+ + NADPH + 4-Phospho-L-aspartate in the cytosol. L-Aspartate-4-semialdehyde:NADP+ oxidoreductase (phosphorylating) (EC 1.2.1.11), encoded by MAHDIM_09135.
Subsystem: cremeomycin biosynthesis

- ATP + L-Aspartate <=> ADP + 4-Phospho-L-aspartate in the cytosol. ATP:L-aspartate 4-phosphotransferase (EC 2.7.2.4), encoded by MAHDIM_04450.
- Phosphate + NADP + L-Aspartate4-semialdehyde <=> H+ + NADPH + 4-Phospho-L-aspartate in the cytosol. L-Aspartate-4-semialdehyde:NADP+ oxidoreductase (phosphorylating) (EC 1.2.1.11), encoded by MAHDIM_09135.
Subsystem: PWY-6559-2

- ATP + NH3 + L-Aspartate => PPi + 2 H+ + AMP + L-Asparagine in the cytosol. L-Aspartate:ammonia ligase (AMP-forming) (EC 6.3.5.4), encoded by MAHDIM_12625.
- H2O + ATP + L-Glutamine + L-Aspartate => PPi + 2 H+ + L-Glutamate + AMP + L-Asparagine in the cytosol. L-aspartate:L-glutamine amido-ligase (AMP-forming) (EC 6.3.5.4), encoded by MAHDIM_12625.
Subsystem: L-asparagine biosynthesis I

- H2O + L-Asparagine => NH3 + L-Aspartate in the cytosol. L-Asparagine amidohydrolase (EC 3.5.1.38, 3.5.1.1), encoded by MAHDIM_04430.
Subsystem: L-asparagine degradation I

- H2O + L-Asparagine => NH3 + L-Aspartate in the cytosol. L-Asparagine amidohydrolase (EC 3.5.1.38, 3.5.1.1), encoded by MAHDIM_04430.
Subsystem: PWY-8402

- H+ + ATP + CMP => ADP + CDP in the cytosol. ATP:CMP phosphotransferase (EC 2.7.4.22, 2.7.4.14, 2.7.4.5), encoded by MAHDIM_09620 or MAHDIM_11580.
- H+ + ATP + dCMP <=> ADP + dCDP in the cytosol. ATP:dCMP phosphotransferase (EC 2.7.4.22, 2.7.4.14, 2.7.4.5), encoded by MAHDIM_09620 or MAHDIM_11580.
Subsystem: CMP phosphorylation

- Riboflavin + ATP => H+ + ADP + FMN in the cytosol. ATP:riboflavin 5'-phosphotransferase (EC 2.7.1.26), encoded by MAHDIM_06435.
- 2 H+ + NADPH + FMN => NADP + FMNH2 in the cytosol. FMNH2:NADP+ oxidoreductase (EC 1.5.1.38), encoded by MAHDIM_03485.
Subsystem: 5,6-dimethylbenzimidazole biosynthesis I (aerobic)

- Riboflavin + ATP => H+ + ADP + FMN in the cytosol. ATP:riboflavin 5'-phosphotransferase (EC 2.7.1.26), encoded by MAHDIM_06435.
Subsystem: roseoflavin biosynthesis

- H2O + L-Arginine => Citrulline + NH3 in the cytosol. L-Arginine iminohydrolase (EC 3.5.3.6), encoded by MAHDIM_11705.
- Carbamoylphosphate + Ornithine => Phosphate + H+ + Citrulline in the cytosol. Carbamoyl-phosphate:L-ornithine carbamoyltransferase (EC 2.1.3.3), encoded by MAHDIM_04755 or MAHDIM_09605 or MAHDIM_11700.
Subsystem: L-ornithine degradation II (Stickland reaction)

- H2O + L-Arginine => Citrulline + NH3 in the cytosol. L-Arginine iminohydrolase (EC 3.5.3.6), encoded by MAHDIM_11705.
- Carbamoylphosphate + Ornithine => Phosphate + H+ + Citrulline in the cytosol. Carbamoyl-phosphate:L-ornithine carbamoyltransferase (EC 2.1.3.3), encoded by MAHDIM_04755 or MAHDIM_09605 or MAHDIM_11700.
Subsystem: PWY-8187

- H2O + L-Arginine => Citrulline + NH3 in the cytosol. L-Arginine iminohydrolase (EC 3.5.3.6), encoded by MAHDIM_11705.
Subsystem: PWY4

- Pyruvate + L-Serine <=> L-Alanine + Hydroxypyruvate in the cytosol. L-Serine:pyruvate aminotransferase (EC 2.6.1.51), encoded by MAHDIM_02840.
- Glyoxalate + L-Serine <=> Glycine + Hydroxypyruvate in the cytosol. L-Serine:glyoxylate aminotransferase (EC 2.6.1.45), encoded by MAHDIM_02840.
Subsystem: L-serine biosynthesis II